Exchange and demand reactions in Buchnera aphidicola BCc
Subsystem of EMBL GEMs Buchnera aphidicola BCc, a genome-scale metabolic model of Buchnera aphidicola BCc. It holds 66 reactions.

Boundary reactions, extracellular space, both ways: H2O; H+; L-Leucine; L-Alanine; 4-Hydroxy-L-threonine; Chloride; 6-Phospho-D-gluconate; Acetaldehyde; N-Acetyl-D-glucosamine; Phosphate; Riboflavin; Ammonium; L-Asparagine; L-Glutamine; L-Serine; L-Arginine; AMP; Cys-Gly; Fe3+; Ornithine; L-Aspartate; L-Phenylalanine; Potassium; L-Proline; Beta-Alanine; Benzoate; Calcium; Citrate; L-Citrulline; Magnesium; Mn2+; Co2+; Zinc; Succinate; Cold adapted KDO(2)-lipid (A); CMP; CO2; Coenzyme A; Cu2+; O2; DTMP; H2; D-Fructose 6-phosphate; Fe2+; Folate; Fumarate; Galactitol; GMP; Hydrogen sulfide; L-Histidine; L-Isoleucine; Myo-Inositol; Undecaprenyl-diphospho-N-acetylmuramoyl-(N-acetylglucosamine)-L-ala-D-glu-meso-2,6-diaminopimeloyl-D-ala-D-ala; NMN; Nitrite; UMP; Nitrate; (R)-Pantothenate; O-Phospho-L-serine; L-Tryptophan; L-Tyrosine; L-Valine; Sulfur; Thiamin.

Boundary reactions, cytosol, leaves the system: 5'-deoxyribose; Lipoate (protein bound).